One subsystem of Model Exported from COBRA Toolbox (felipeg210303/Bacillus_GEMs_Paper), a genome-scale metabolic model of an organism or community that the file does not name: 350 reactions and 1 gene.

- 1,5-Diaminopentane => in the extracellular space. 1,5-Diaminopentane exchange, encoded by EX.
- 2,3-Cyclic AMP => in the extracellular space. 2,3-Cyclic AMP exchange, encoded by EX.
- 2,3-Cyclic CMP => in the extracellular space. 2,3-Cyclic CMP exchange, encoded by EX.
- 2,3-Cyclic GMP => in the extracellular space. 2,3-Cyclic GMP exchange, encoded by EX.
- 2,3-Cyclic UMP => in the extracellular space. 2,3-Cyclic UMP exchange, encoded by EX.
- 2,3-diaminopropionate => in the extracellular space. 2,3-diaminopropionate exchange, encoded by EX.
- Meso-2,6-Diaminoheptanedioate => in the extracellular space. Meso-2,6-Diaminoheptanedioate exchange, encoded by EX.
- 2-Demethylmenaquinone 7 => in the extracellular space. 2dmmq7|2-Demethylmenaquinone 7|2-demethyl menaquinone|2-Demethylmenaquinone exchange, encoded by EX.
- Ala-L-Thr-L => in the extracellular space. Ala-L-Thr-L exchange, encoded by EX.
- Gly-Leu => in the extracellular space. Gly-Leu exchange, encoded by EX.
- Glycine-glycine-glutamine tripeptide => in the extracellular space. Glycine-glycine-glutamine tripeptide exchange, encoded by EX.
- Lysine-glutamine-glycine tripeptide => in the extracellular space. Lysine-glutamine-glycine tripeptide exchange, encoded by EX.
- Proline-histidine-glutamine tripeptide => in the extracellular space. Proline-histidine-glutamine tripeptide exchange, encoded by EX.
- Serine-glutamine-glycine tripeptide => in the extracellular space. Serine-glutamine-glycine tripeptide exchange, encoded by EX.
- 2-Dehydro-3-deoxy-D-gluconate => in the extracellular space. 2-Dehydro-3-deoxy-D-gluconate exchange, encoded by EX.
- 2 Hydroxymethyl phenol => in the extracellular space. 2  Hydroxymethyl phenol exchange, encoded by EX.
- 2-Oxobutanoate => in the extracellular space. 2-Oxobutanoate exchange, encoded by EX.
- D-Glycerate 2-phosphate => in the extracellular space. D Glycerate 2 phosphate exchange, encoded by EX.
- 2-Phosphoglycolate => in the extracellular space. 2 Phosphoglycolate exchange, encoded by EX.
- 3 aminobutanoic acid => in the extracellular space. 3 aminobutanoic acid exchange, encoded by EX.
- 3 AMP => in the extracellular space. 3-AMP exchange, encoded by EX.
- 3 CMP => in the extracellular space. 3-cmp exchange, encoded by EX.
- Guanosine 3 phosphate => in the extracellular space. 3-GMP exchange, encoded by EX.
- 3-Phospho-D-glycerate => in the extracellular space. 3 Phospho D glycerate exchange, encoded by EX.
- 3 UMP => in the extracellular space. 3-UMP exchange, encoded by EX.
- 4-Aminobutanoate => in the extracellular space. 4-Aminobutanoate exchange, encoded by EX.
- 4-Aminobenzoate => in the extracellular space. 4 Aminobenzoate exchange, encoded by EX.
- 4-Hydroxy-benzyl alcohol => in the extracellular space. 4-Hydroxy-benzyl alcohol exchange, encoded by EX.
- 4-Hydroxybenzoate => in the extracellular space. EX 4hbz LPAREN e RPAREN, encoded by EX.
- 4 Hydroxyphenylacetic acid => in the extracellular space. 4 hydroxy phenylacetic acid exhcnage, encoded by EX.
- 4-Hydroxy-L-threonine => in the extracellular space. 4-Hydroxy-L-threonine Exchange, encoded by EX.
- 5-Dehydro-D-gluconate => in the extracellular space. 5-Dehydro-D-gluconate exchange, encoded by EX.
- 5-Methylthio-D-ribose => in the extracellular space. 5-Methylthio-D-ribose exchange, encoded by EX.
- 6-Phospho-D-gluconate => in the extracellular space. 6 Phospho D gluconate exchange, encoded by EX.
- L-alanine-D-glutamate => in the extracellular space. L-alanine-D-glutamate exchange, encoded by EX.
- L-alanine-L-glutamate => in the extracellular space. L-alanine-L-glutamate exchange, encoded by EX.
- Alpha L Arabinan => in the extracellular space. Alpha L Arabinan exchange, encoded by EX.
- L-Cysteate => in the extracellular space. L-Cysteate exchange, encoded by EX.
- L Arabinitol => in the extracellular space. L Arabinitol exchange, encoded by EX.
- Acetate => in the extracellular space. Acetate exchange, encoded by EX.
- Acetoacetate => in the extracellular space. Acetoacetate exchange, encoded by EX.
- Acetaldehyde => in the extracellular space. Acetaldehyde exchange, encoded by EX.
- N-Acetyl-D-glucosamine 1-phosphate => in the extracellular space. N-Acetyl-D-glucosamine 1-phosphate exchange, encoded by EX.
- N-Acetyl-D-glucosamine => in the extracellular space. N-Acetyl-D-glucosamine exchange, encoded by EX.
- N-Acetylneuraminate => in the extracellular space. N-Acetylneuraminate exchange, encoded by EX.
- Cis-Aconitate => in the extracellular space. Cisaconitate exchange, encoded by EX.
- O-Acetyl-L-serine => in the extracellular space. O-Acetyl-L-serine exchange, encoded by EX.
- R Acetoin => in the extracellular space. EX actn R LPAREN e RPAREN, encoded by EX.
- Acetamide => in the extracellular space. EX ad LPAREN e RPAREN, encoded by EX.
- Adenine => in the extracellular space. Adenine exchange, encoded by EX.
- Adenosine => in the extracellular space. Adenosine exchange, encoded by EX.
- Agmatine => in the extracellular space. Agmatine exchange, encoded by EX.
- Beta-Alanine => in the extracellular space. Beta-Alanine exchange, encoded by EX.
- Ala L asp L => in the extracellular space. Ala L asp L exchange, encoded by EX.
- Ala L glu L => in the extracellular space. Ala L glu L exchange, encoded by EX.
- D-Alanine => in the extracellular space. D-Alanine exchange, encoded by EX.
- L-Alanine => in the extracellular space. L-Alanine exchange, encoded by EX.
- D-Alanyl-D-alanine => in the extracellular space. D-Alanyl-D-alanine exchange, encoded by EX.
- Allantoin => in the extracellular space. Allantoin exchange, encoded by EX.
- AMP => in the extracellular space. AMP exchange, encoded by EX.
- Mature Bacillus subtilis amylase => in the extracellular space. Mature Bacillus subtilis amylase exchange, encoded by EX.
- Antimonite => in the extracellular space. Antimonite exchange, encoded by EX.
- D-Arabinose => in the extracellular space. D Arabinose exchange, encoded by EX.
- L-Arabinose => in the extracellular space. L-Arabinose exchange, encoded by EX.
- Arbutin => in the extracellular space. Arbutin exchange, encoded by EX.
- L-Arginine => in the extracellular space. L-Arginine exchange, encoded by EX.
- L Arginine phosphate => in the extracellular space. L Arginine phosphate exchange, encoded by EX.
- ARSENOBETAINE => in the extracellular space. ARSENOBETAINE exchange, encoded by EX.
- L-Asparagine => in the extracellular space. L-Asparagine exchange, encoded by EX.
- Arsenite => in the extracellular space. Arsenite exchange, encoded by EX.
- Arsenate => in the extracellular space. Arsenate exchange, encoded by EX.
- D-Aspartate => in the extracellular space. D-Aspartate exchange, encoded by EX.
- L-Aspartate => in the extracellular space. L-Aspartate exchange, encoded by EX.
- ATP => in the extracellular space. EX atp LPAREN e RPAREN, encoded by EX.
- Bile acid => in the extracellular space. Bile acid exchange, encoded by EX.
- Biotin => in the extracellular space. Biotin exchange, encoded by EX.
- Butyrate (n-C4:0) => in the extracellular space. Butyrate (n-C4:0) exchange, encoded by EX.
- Butanesulfonate => in the extracellular space. Butanesulfonate exchange, encoded by EX.
- Butanesulfonate => in the extracellular space. Butanesulfonate exchange, encoded by EX.
- Benzoate => in the extracellular space. Benzoate exchange, encoded by EX.
- Calcium <=> in the extracellular space. Calcium exchange (EC 3.6.3.8), encoded by EX.
- Cob II alamin => in the extracellular space. Cob II alamin exchange, encoded by EX.
- Cadmium => in the extracellular space. Cadmium exchange, encoded by EX.
- Cellobiose => in the extracellular space. Cellobiose exchange, encoded by EX.
- Cys Gly => in the extracellular space. Cys-Gly exchange, encoded by EX.
- Chitobiose => in the extracellular space. Chitobiose exchange, encoded by EX.
- Choline => in the extracellular space. Choline exchange, encoded by EX.
- Choline sulfate => in the extracellular space. EX chols LPAREN e RPAREN, encoded by EX.
- Chorismate => in the extracellular space. Chorismate exchange, encoded by EX.
- Citrate => in the extracellular space. Citrate exchange, encoded by EX.
- L-Citrulline => in the extracellular space. L-Citrulline exchange, encoded by EX.
- CMP => in the extracellular space. CMP exchange, encoded by EX.
- CO2 <=> in the extracellular space. CO2 exchange, encoded by EX.
- Carbon monoxide => in the extracellular space. EX co LPAREN e RPAREN, encoded by EX.
- CoA => in the extracellular space. EX coa LPAREN e RPAREN, encoded by EX.
- Co2+ => in the extracellular space. Co2+ exchange, encoded by EX.
- D-Carnitine => in the extracellular space. D-carnitine exchange, encoded by EX.
- L-Carnitine => in the extracellular space. L-Carnitine exchange, encoded by EX.
- Chromate => in the extracellular space. Chromate exchange, encoded by EX.
- Cytosine => in the extracellular space. Cytosine exchange, encoded by EX.
- Crotonobetaine => in the extracellular space. Crotonobetaine exchange, encoded by EX.
- Copper => in the extracellular space. Cu2+ exchange, encoded by EX.
- Cu+ => in the extracellular space. Cu+ exchange, encoded by EX.
- L-Cysteine => in the extracellular space. L-Cysteine exchange, encoded by EX.
- L Cystine => in the extracellular space. L Cystine exchange, encoded by EX.
- L-Cystathionine => in the extracellular space. L Cystine exchange, encoded by EX.
- Cytidine => in the extracellular space. Cytidine exchange, encoded by EX.
- dAMP => in the extracellular space. DAMP exchange, encoded by EX.
- Decanoate (n-C10:0) => in the extracellular space. Decanoate (n-C10:0) exchange, encoded by EX.
- DCMP => in the extracellular space. DCMP exchange, encoded by EX.
- Deoxycytidine => in the extracellular space. Deoxycytidine exchange, encoded by EX.
- Dodecanoate (n-C12:0) => in the extracellular space. Dodecanoate (n-C12:0) exchange, encoded by EX.
- Dextrin => in the extracellular space. Dextrin exchange, encoded by EX.
- DGDP => in the extracellular space. DGMP exchange, encoded by EX.
- Deoxyguanosine => in the extracellular space. Deoxyguanosine exchange, encoded by EX.
- Dihydroxyacetone => in the extracellular space. Dihydroxyacetone exchange, encoded by EX.
- DIMP C10H12N4O7P => in the extracellular space. DIMP exchange, encoded by EX.
- Deoxyinosine => in the extracellular space. Deoxyinosine exchange, encoded by EX.
- Djenkolate => in the extracellular space. Djenkolate exchange, encoded by EX.
- Deoxyribose => in the extracellular space. Deoxy D Ribose exchange, encoded by EX.
- DTMP => in the extracellular space. DTMP exchange, encoded by EX.
- DUMP => in the extracellular space. DUMP exchange, encoded by EX.
- Deoxyuridine => in the extracellular space. Deoxyuridine exchange, encoded by EX.
- 1-deoxy-D-xylulose => in the extracellular space. 1-deoxy-D-xylulose Exchange, encoded by EX.
- Ectoine => in the extracellular space. Ectoine exchange, encoded by EX.
- Ethanolamine => in the extracellular space. Ethanolamine exchange, encoded by EX.
- Ethanesulfonate => in the extracellular space. Ethanesulfonate exchange, encoded by EX.
- Ethanesulfonate => in the extracellular space. Ethanesulfonate exchange, encoded by EX.
- Ethanol => in the extracellular space. Ethanol exchange, encoded by EX.
- FAD => in the extracellular space. Exchange of Flavin adenine dinucleotide oxidized, encoded by EX.
- Formaldehyde => in the extracellular space. Formaldehyde exchange, encoded by EX.
- Fe2+ => in the extracellular space. Fe2+ exchange, encoded by EX.
- Iron (Fe3+) <=> in the extracellular space. Fe3+ exchange, encoded by EX.
- Ferrichrome => in the extracellular space. Ferrichrome exchange, encoded by EX.
- Ferroxamine => in the extracellular space. Ferroxamine exchange, encoded by EX.
- FMN => in the extracellular space. FMN exchange, encoded by EX.
- Folate => in the extracellular space. EX fol LPAREN e RPAREN, encoded by EX.
- Formate => in the extracellular space. Formate exchange, encoded by EX.
- Formamide => in the extracellular space. Formamide exchange, encoded by EX.
- D-Fructose => in the extracellular space. D-Fructose exchange, encoded by EX.
- D-Fructuronate => in the extracellular space. D-Fructuronate exchange, encoded by EX.
- Fumarate => in the extracellular space. Fumarate exchange, encoded by EX.
- Sn-Glycero-3-phosphocholine => in the extracellular space. Sn-Glycero-3-phosphocholine exchange, encoded by EX.
- Sn-Glycero-3-phosphoethanolamine => in the extracellular space. Sn-Glycero-3-phosphoethanolamine exchange, encoded by EX.
- Glycerophosphoglycerol => in the extracellular space. Glycerophosphoglycerol exchange, encoded by EX.
- Sn-Glycero-3-phospho-1-inositol => in the extracellular space. Sn-Glycero-3-phospho-1-inositol exchange, encoded by EX.
- Glycerophosphoserine => in the extracellular space. Glycerophosphoserine exchange, encoded by EX.
- D-Glucose 6-phosphate => in the extracellular space. D-Glucose 6-phosphate exchange, encoded by EX.
- Alpha-D-Galactose 1-phosphate => in the extracellular space. Alpha-D-Galactose 1-phosphate exchange, encoded by EX.
- D Galactarate => in the extracellular space. D-Galactarate exchange, encoded by EX.
- D-Galacturonate => in the extracellular space. D-Galacturonate exchange, encoded by EX.
- D-Glucosamine 6-phosphate => in the extracellular space. D-Glucosamine 6-phosphate exchange, encoded by EX.
- D-Glucosamine => in the extracellular space. D-Glucosamine exchange, encoded by EX.
- Gamma-butyrobetaine => in the extracellular space. Gamma-butyrobetaine exchange, encoded by EX.
- GDP => in the extracellular space. GDP exchange, encoded by EX.
- D-Glucose <=> in the extracellular space. D-Glucose exchange, encoded by EX.
- D-Gluconate => in the extracellular space. D-Gluconate exchange, encoded by EX.
- D-Glucarate => in the extracellular space. D-Glucarate exchange, encoded by EX.
- D-Glucuronate => in the extracellular space. D-Glucuronate exchange, encoded by EX.
- L-Glutamine => in the extracellular space. L-Glutamine exchange, encoded by EX.
- D-Glutamate => in the extracellular space. D Glutamate exchange, encoded by EX.
- L-Glutamate => in the extracellular space. L-Glutamate exchange, encoded by EX.
- Gly-Asn => in the extracellular space. Gly asn L exchange, encoded by EX.
- Gly-Asp => in the extracellular space. Gly asp L exchange, encoded by EX.
- Glycine => in the extracellular space. Glycine exchange, encoded by EX.
- Gly-Gln => in the extracellular space. Gly Gln exchange, encoded by EX.
- Gly-Glu => in the extracellular space. Gly glu L exchange, encoded by EX.
- Gly-Pro => in the extracellular space. Gly pro L exchange, encoded by EX.
- D-Glyceraldehyde => in the extracellular space. D-Glyceraldehyde exchange, encoded by EX.
- Glycine betaine => in the extracellular space. Glycine betaine exchange, encoded by EX.
- Glycerol 3-phosphate => in the extracellular space. Glycerol 3-phosphate exchange, encoded by EX.
- (R)-Glycerate => in the extracellular space. (R)-Glycerate exchange, encoded by EX.
- Glycerol => in the extracellular space. Glycerol exchange, encoded by EX.
- Glycolate => in the extracellular space. Glycolate exchange, encoded by EX.
- Glycogen => in the extracellular space. Glycogen exchange, encoded by EX.
- GMP => in the extracellular space. GMP exchange, encoded by EX.
- Guanosine => in the extracellular space. Guanosine exchange, encoded by EX.
- Oxidized glutathione => in the extracellular space. Oxidized glutathione exchange, encoded by EX.
- Reduced glutathione => in the extracellular space. Reduced glutathione exchange, encoded by EX.
- GTP => in the extracellular space. GTP exchange, encoded by EX.
- Guanine => in the extracellular space. Guanine exchange, encoded by EX.
- Hydrogen => in the extracellular space. H2 exchange, encoded by EX.
- Hydrogen peroxide => in the extracellular space. Hydrogen peroxide exchange, encoded by EX.
- H2O <=> in the extracellular space. H2O exchange, encoded by EX.
- Hydrogen sulfide => in the extracellular space. Hydrogen sulfide exchange, encoded by EX.
- H+ => in the extracellular space. H+ exchange, encoded by EX.
- Hexadecanoate (n-C16:0) => in the extracellular space. Hexadecanoate (n-C16:0) exchange, encoded by EX.
- Hexadecenoate (n-C16:1) => in the extracellular space. Hexadecenoate (n-C16:1) exchange, encoded by EX.
- Hexanesulfonate => in the extracellular space. Hexanesulfonate exchange, encoded by EX.
- Mercury charged 2 => in the extracellular space. Hg2+ exchange, encoded by EX.
- L-Histidine => in the extracellular space. L-Histidine exchange, encoded by EX.
- L-Homoserine => in the extracellular space. L-Homoserine exchange, encoded by EX.
- Hydroquinone => in the extracellular space. Hydroquinone exchange, encoded by EX.
- Hexanoate (n-C6:0) => in the extracellular space. Hexanoate (n-C6:0) exchange, encoded by EX.
- Hypoxanthine => in the extracellular space. Hypoxanthine exchange, encoded by EX.
- Isocitrate => in the extracellular space. Isocitrate exchange, encoded by EX.
- L-Idonate => in the extracellular space. L-Idonate exchange, encoded by EX.
- L-Isoleucine => in the extracellular space. L-Isoleucine exchange, encoded by EX.
- IMP => in the extracellular space. IMP exchange, encoded by EX.
- Indole => in the extracellular space. Indole exchange, encoded by EX.
- Myo-Inositol => in the extracellular space. Myo-Inositol exchange, encoded by EX.
- Inosine => in the extracellular space. Inosine exchange, encoded by EX.
- Isethionic acid => in the extracellular space. Isethionic acid exchange, encoded by EX.
- Isethionate => in the extracellular space. Isethionate exchange, encoded by EX.
- Potassium <=> in the extracellular space. K+ exchange, encoded by EX.
- D-Lactate => in the extracellular space. D-lactate exchange, encoded by EX.
- L-Lactate => in the extracellular space. L-Lactate exchange, encoded by EX.
- Lanthionine => in the extracellular space. Lanthionine exchange, encoded by EX.
- Lactose => in the extracellular space. Lactose exchange, encoded by EX.
- L-Leucine => in the extracellular space. L-Leucine exchange, encoded by EX.
- Lipoate => in the extracellular space. Lipoate exchange, encoded by EX.
- Lipoate => in the extracellular space. Lipoate exchange, encoded by EX.
- L-Lysine => in the extracellular space. L-Lysine exchange, encoded by EX.
- L-Lyxose => in the extracellular space. L-Lyxose exchange, encoded by EX.
- Alpha Methyl D glucoside => in the extracellular space. Alpha Methyl D glucoside exchange, encoded by EX.
- L-Malate => in the extracellular space. L-Malate exchange, encoded by EX.
- Maltose => in the extracellular space. Maltose exchange, encoded by EX.
- Maltoheptaose => in the extracellular space. EX malthp LPAREN e RPAREN, encoded by EX.
- Maltohexaose => in the extracellular space. Maltohexaose exchange, encoded by EX.
- Maltopentaose => in the extracellular space. Maltopentaose exchange, encoded by EX.
- Maltotriose => in the extracellular space. Maltotriose exchange, encoded by EX.
- Maltotetraose => in the extracellular space. Maltotetraose exchange, encoded by EX.
- D-Mannose 1-phosphate => in the extracellular space. D Mannose 1 phosphate exchange, encoded by EX.
- D-Mannose 6-phosphate => in the extracellular space. D-Mannose 6-phosphate exchange, encoded by EX.
- D-Mannose => in the extracellular space. D-Mannose exchange, encoded by EX.
- Beta Methylglucoside => in the extracellular space. Beta Methylglucoside exchange, encoded by EX.
- Melibiose => in the extracellular space. Melibiose exchange, encoded by EX.
- Methanol => in the extracellular space. Methanol exchange, encoded by EX.
- Met-Ala => in the extracellular space. Met L ala L exchange, encoded by EX.
- D-Methionine => in the extracellular space. D-Methionine exchange, encoded by EX.
- L-Methionine => in the extracellular space. L-Methionine exchange, encoded by EX.
- L methionine R oxide => in the extracellular space. L methionine R oxide exchange, encoded by EX.
- L Methionine S oxide => in the extracellular space. L Methionine S oxide exchange, encoded by EX.
- L-methionine-R-sulfoxide => in the extracellular space. L-methionine-R-sulfoxide exchange, encoded by EX.
- L-Methionine Sulfoxide => in the extracellular space. L-Methionine S-oxide exchange, encoded by EX.
- Magnesium <=> in the extracellular space. Mg exchange, encoded by EX.
- S-Methyl-L-methionine => in the extracellular space. S-Methyl-L-methionine exchange, encoded by EX.
- Manganese => in the extracellular space. Mn2+ exchange, encoded by EX.
- D-Mannitol => in the extracellular space. D-Mannitol exchange, encoded by EX.
- Molybdate => in the extracellular space. Molybdate exchange, encoded by EX.
- MOPS => in the extracellular space. MOPS exchange, encoded by EX.
- Methanesulfonate => in the extracellular space. Methanesulfonate exchange, encoded by EX.
- Sodium <=> in the extracellular space. Sodium exchange, encoded by EX.
- Nicotinate => in the extracellular space. Nicotinate exchange, encoded by EX.
- Ammonium <=> in the extracellular space. Ammonia exchange, encoded by EX.
- Nickel => in the extracellular space. Ni2+ exchange, encoded by EX.
- NMN => in the extracellular space. NMN exchange, encoded by EX.
- Nitrite => in the extracellular space. Nitrite exchange, encoded by EX.
- Nitrate => in the extracellular space. Nitrate exchange, encoded by EX.
- Nitric oxide => in the extracellular space. Nitric oxide exchange, encoded by EX.
- O2 <=> in the extracellular space. O2 exchange, encoded by EX.
- Superoxide anion => in the extracellular space. Superoxide anion exchange, encoded by EX.
- Oxaloacetate => in the extracellular space. Oxaloacetate exchange (EC 5.3.2.2), encoded by EX.
- Octadecanoate (n-C18:0) => in the extracellular space. Octadecanoate (n-C18:0) exchange, encoded by EX.
- Octadecenoate (n-C18:1) => in the extracellular space. Octadecenoate (n-C18:1) exchange, encoded by EX.
- Octanoate (n-C8:0) => in the extracellular space. Octanoate (n-C8:0) exchange, encoded by EX.
- Ornithine => in the extracellular space. Ornithine exchange, encoded by EX.
- Orotate => in the extracellular space. Orotate exchange, encoded by EX.
- Oxalate => in the extracellular space. Oxalate exchange, encoded by EX.
- Phenylacetic acid => in the extracellular space. Phenylacetic acid exchange, encoded by EX.
- Palatinose => in the extracellular space. Palatinose exchange, encoded by EX.
- Phosphoenolpyruvate => in the extracellular space. Phosphoenolpyruvate exchange, encoded by EX.
- L-Phenylalanine => in the extracellular space. L-Phenylalanine exchange, encoded by EX.
- Phosphate <=> in the extracellular space. Phosphate exchange, encoded by EX.
- (R)-Pantothenate => in the extracellular space. (R)-Pantothenate exchange, encoded by EX.
- Propionate (n-C3:0) => in the extracellular space. Propionate exchange, encoded by EX.
- Diphosphate => in the extracellular space. Diphosphate exchange, encoded by EX.
- L-Proline => in the extracellular space. L-Proline exchange, encoded by EX.
- Proline betaine => in the extracellular space. Proline betaine exchange, encoded by EX.
- D-O-Phosphoserine => in the extracellular space. D O Phosphoserine exchange, encoded by EX.
- O-Phospho-L-serine => in the extracellular space. O-Phospho-L-serine exchange, encoded by EX.
- Puromycin => in the extracellular space. Puromycin exchange, encoded by EX.
- Pyruvate => in the extracellular space. Pyruvate exchange, encoded by EX.
- Raffinose => in the extracellular space. Raffinose exchange, encoded by EX.
- D-Ribose => in the extracellular space. D-Ribose exchange, encoded by EX.
- Riboflavin => in the extracellular space. Riboflavin exchange, encoded by EX.
- L-Rhamnose => in the extracellular space. L-Rhamnose exchange, encoded by EX.
- Salicin => in the extracellular space. Salicin exchange, encoded by EX.
- D-Sorbitol => in the extracellular space. D-Sorbitol exchange, encoded by EX.
- L-Serine => in the extracellular space. L-Serine exchange, encoded by EX.
- Sulfate <=> in the extracellular space. Sulfate exchange, encoded by EX.
- Spermidine => in the extracellular space. Spermidine exchange, encoded by EX.
- L Sorbose => in the extracellular space. L Sorbose exchange, encoded by EX.
- Starch => in the extracellular space. Starch exchange, encoded by EX.
- Succinate => in the extracellular space. Succinate exchange, encoded by EX.
- Sucrose => in the extracellular space. Sucrose exchange, encoded by EX.
- Sulfoacetate => in the extracellular space. Sulfoacetate exchange, encoded by EX.
- Sulfoacetate => in the extracellular space. Sulfoacetate exchange, encoded by EX.
- L-tartrate => in the extracellular space. L-tartrate exchange, encoded by EX.
- Taurine => in the extracellular space. Taurine exchange, encoded by EX.
- Thioglycolate => in the extracellular space. Thioglycolate exchange, encoded by EX.
- Thiamine diphosphate => in the extracellular space. Thiamin diphosphate exchange, encoded by EX.
- L-Threonine => in the extracellular space. L-Threonine exchange, encoded by EX.
- Thymine => in the extracellular space. Thymine exchange, encoded by EX.
- Thymidine => in the extracellular space. Thymidine exchange, encoded by EX.
- Trimetaphosphate => in the extracellular space. Trimetaphosphate exchange, encoded by EX.
- Trehalose => in the extracellular space. Trehalose exchange, encoded by EX.
- L-Tryptophan => in the extracellular space. L-Tryptophan exchange, encoded by EX.
- Tetradecanoate (n-C14:0) => in the extracellular space. Tetradecanoate (n-C14:0) exchange, encoded by EX.
- Tetradecenoate (n-C14:1) => in the extracellular space. Tetradecenoate (n-C14:1) exchange, encoded by EX.
- Tetracycline => in the extracellular space. Tetracycline exchange, encoded by EX.
- L-Tyrosine => in the extracellular space. L-Tyrosine exchange, encoded by EX.
- UMP => in the extracellular space. UMP exchange, encoded by EX.
- Uracil => in the extracellular space. Uracil exchange, encoded by EX.
- Urate => in the extracellular space. Urate exchange, encoded by EX.
- Urea => in the extracellular space. Urea exchange, encoded by EX.
- Uridine => in the extracellular space. Uridine exchange, encoded by EX.
- L-Valine => in the extracellular space. L-Valine exchange, encoded by EX.
- Xanthine => in the extracellular space. Xanthine exchange, encoded by EX.
- Xanthosine => in the extracellular space. Xanthosine exchange, encoded by EX.
- D-Xylose => in the extracellular space. D-Xylose exchange, encoded by EX.
- Zinc => in the extracellular space. Zinc exchange, encoded by EX.
- Pyridoxal 5-phosphate => in the extracellular space. Pyridoxal 5-phosphate exchange, encoded by EX.
- 14-methyl-pentadecanoyl-ACP => in the extracellular space. 14-methyl-pentadecanoyl-ACP exchange, encoded by EX.
- 15-methyl-hexa-decanoyl-ACP => in the extracellular space. 15-methyl-hexa-decanoyl-ACP exchange, encoded by EX.
- 16-methyl-hexa-decanoyl-ACP => in the extracellular space. 16-methyl-hexa-decanoyl-ACP exchange, encoded by EX.
- 16-methyl-pentadecanoyl-ACP => in the extracellular space. 16-methyl-pentadecanoyl-ACP exchange, encoded by EX.
- 17-methyl-hexa-decanoyl-ACP => in the extracellular space. 17-methyl-hexa-decanoyl-ACP exchange, encoded by EX.
- 4-Aminobutanal => in the extracellular space. Exchange of 4-ammoniobutanal, encoded by EX.
- 4-Amino-5-hydroxymethyl-2-methylpyrimidine => in the extracellular space. 4-Amino-5-hydroxymethyl-2-methylpyrimidin e exchange, encoded by EX.
- Citrate-Mg => in the extracellular space. Citrate-Mg exchange, encoded by EX.
- N-Acetyl-L-glutamate => in the extracellular space. Exchange of N-Acetyl-L-Glutamate, encoded by EX.
- Ala-Gln => in the extracellular space. Ala-gln exchange, encoded by EX.
- Ala-His => in the extracellular space. Ala-His exchange, encoded by EX.
- Ala-Leu => in the extracellular space. Ala-leu exchange, encoded by EX.
- L-alanylglycine => in the extracellular space. L-alanylglycine exchange, encoded by EX.
- Alpha-Methyl-D-glucoside => in the extracellular space. 4-Hydroxy-benzyl alcohol exchange, encoded by EX.
- Arbutin 6-phosphate => in the extracellular space. 4-Hydroxy-benzyl alcohol exchange, encoded by EX.
- Butyryl-ACP (n-C4:0ACP) => in the extracellular space. Butyryl-ACP (n-C4:0ACP) exchange, encoded by EX.
- Methanethiol => in the extracellular space. EX ch4s LPAREN e RPAREN, encoded by EX.
- Decanoyl-ACP (n-C10:0ACP) => in the extracellular space. 4-Hydroxy-benzyl alcohol exchange, encoded by EX.
- Dihydroxyacetone phosphate => in the extracellular space. Exchange of glycerone phosphate(2-), encoded by EX.
- N-Formimidoyl-L-glutamate => in the extracellular space. Exchange of N-Formimidoyl-L-Glutamate, encoded by EX.
- Beta D glucose 6 phosphate => in the extracellular space. 4-Hydroxy-benzyl alcohol exchange, encoded by EX.
- Glycolaldehyde => in the extracellular space. Glycolaldehyde exchange, encoded by EX.
- Gly-Cys => in the extracellular space. Gly-cys exchange, encoded by EX.
- Gly-Met => in the extracellular space. Gly-met exchange, encoded by EX.
- Gly-Phe => in the extracellular space. Gly-Phe exchange, encoded by EX.
- Gly-Tyr => in the extracellular space. Gly-tyr exchange, encoded by EX.
- Hexadecanoyl-acp => in the extracellular space. Hexadecanoyl-acp exchange, encoded by EX.
- D-Mannitol 1-phosphate => in the extracellular space. D-Mannitol 1-phosphate exchange, encoded by EX.
- Myristoyl-ACP (n-C14:0ACP) => in the extracellular space. Myristoyl-ACP (n-C14:0ACP) exchange, encoded by EX.
- Nicotinamide => in the extracellular space. Nicotinamide exchange, encoded by EX.
- Octodecanoyl-ACP => in the extracellular space. Octodecanoyl-ACP exchange, encoded by EX.
- Propanoyl phosphate => in the extracellular space. Propanoyl phosphate exchange, encoded by EX.
- Salicylate => in the extracellular space. 4-Hydroxy-benzyl alcohol exchange, encoded by EX.
- Surfactin => in the extracellular space. Surfactin exchange, encoded by EX.
- Bacillaene => in the extracellular space. Bacillaene exchange, encoded by EX.
- Fengycin => in the extracellular space. Fengycin exchange, encoded by EX.
- Iturin A => in the extracellular space. Iturin A exchange, encoded by EX.

Subsystem: Extracellular exchange